G_Inositol phosphate metabolism in an organism or community that the file does not name
Subsystem of H. lacustris v0.0.1 (asaldivar93/haematococcus_lacustris), a genome-scale metabolic model of an organism or community that the file does not name. It holds 19 reactions and 13 genes.

- ATP + H+ + 1D-myo-Inositol 3,4,5,6-tetrakisphosphate -> ADP + 1D-myo-Inositol 1,3,4,5,6-pentakisphosphate in the cytoplasm. inositol-tetrakisphosphate 1-kinase, encoded by KAJ9505793.1.
- H2O + 1D-myo-Inositol 1-phosphate -> myo-Inositol + Phosphate in the cytoplasm. 1D-myo-Inositol 1-phosphate phosphohydrolase (EC 3.1.3.25), encoded by KAJ9530636.1.
- myo-Inositol + O2 -> D-Glucuronate + H+ + H2O in the cytoplasm. myo-Inositol:oxygen oxidoreductase (EC 1.13.99.1), encoded by KAJ9517798.1.
- alpha-D-glucose 6 phosphate -> 1D-myo-Inositol 3-phosphate in the cytoplasm. myo-inositol-3-phosphate synthase (g6p-A), encoded by KAJ9508624.1.
- H2O + 1D-myo-Inositol 3-phosphate -> myo-Inositol + Phosphate in the cytoplasm. 1D-myo-Inositol 3-phosphate phosphohydrolase (EC 3.1.3.25), encoded by KAJ9530636.1.
- beta-D-glucose 6-phosphate -> 1D-myo-Inositol 3-phosphate in the cytoplasm. myo-inositol-3-phosphate synthase (g6p-B) (EC 5.5.1.4), encoded by KAJ9508624.1.
- Coenzyme A + Malonate semialdehyde (3-oxopropanoate) + Nicotinamide adenine dinucleotide -> Acetyl-CoA + CO2 + Nicotinamide adenine dinucleotide - reduced in the mitochondrion. methylmalonate-semialdehyde dehydrogenase (acylating) (EC 1.2.1, 1.2.1.18, 1.2.1.27), encoded by KAJ9521728.1.
- ATP + 1D-myo-Inositol 1,3,4-trisphosphate -> ADP + H+ + 1D-myo-Inositol 1,3,4,6-tetrakisphosphate in the cytoplasm. ATP:1D-myo-inositol-1,3,4-trisphosphate 6-phosphotransferase (EC 2.7.1.159), encoded by KAJ9509034.1.
- ATP + H+ + 1D-myo-Inositol 1,3,4,6-tetrakisphosphate -> ADP + 1D-myo-Inositol 1,3,4,5,6-pentakisphosphate in the cytoplasm. inositol-tetrakisphosphate 5-kinase, encoded by KAJ9523894.1.
- ATP + H+ + 1D-myo-Inositol 1,4,5,6-tetrakisphosphate -> ADP + 1D-myo-Inositol 1,3,4,5,6-pentakisphosphate in the cytoplasm. ATP:1D-myo-Inositol 1,4,5,6-tetrakisphosphate phosphotransferase, encoded by KAJ9523894.1.
- ATP + 1D-myo-Inositol 1,4,5-trisphosphate -> ADP + H+ + 1D-myo-Inositol 1,4,5,6-tetrakisphosphate in the cytoplasm. ATP:1D-myo-inositol-1,4,5-trisphosphate 6-phosphotransferase, encoded by KAJ9523894.1.
- H2O + 1D-myo-Inositol 3,4-bisphosphate -> 1D-myo-Inositol 3-phosphate + Phosphate in the cytoplasm. D-myo-Inositol-3,4-bisphosphate 4-phosphohydrolase (EC 3.1.3.66), encoded by KAJ9516683.1.
- H2O + 1D-myo-Inositol 1,3,4,5-tetrakisphosphate -> 1D-myo-Inositol 1,3,4-trisphosphate + Phosphate in the cytoplasm. D-myo-Inositol 1,3,4,5-tetrakisphosphate 5-phosphohydrolase, encoded by KAJ9529977.1.
- ATP + 1D-myo-Inositol 1,3,4-trisphosphate -> ADP + H+ + 1D-myo-Inositol 1,3,4,5-tetrakisphosphate in the cytoplasm. inositol-tetrakisphosphate 1-kinase, encoded by KAJ9509034.1.
- H2O + 1D-myo-Inositol 1,3,4,5-tetrakisphosphate -> 1D-myo-Inositol 1,4,5-trisphosphate + Phosphate in the cytoplasm. D-myo-Inositol 1,3,4,5-tetrakisphosphate 3-phosphohydrolase, encoded by KAJ9522771.1.
- H2O + 1D-myo-Inositol 1,4,5-trisphosphate -> 1D-myo-Inositol 1,4-bisphosphate + Phosphate in the cytoplasm. D-myo-Inositol-1,4,5-trisphosphate 5-phosphohydrolase, encoded by KAJ9523648.1.
- H2O + 1D-myo-Inositol 1,4-bisphosphate -> 1D-myo-Inositol 4-phosphate + Phosphate in the cytoplasm. D-myo-Inositol-1,4-bisphosphate 1-phosphohydrolase (EC 3.1.3.57), encoded by KAJ9506320.1.
- H2O + 1D-myo-Inositol 4-phosphate -> myo-Inositol + Phosphate in the cytoplasm. 1D-myo-Inositol 4-phosphate phosphohydrolase (EC 3.1.3.25), encoded by KAJ9530966.1.
- H2O + 1D-myo-Inositol 1,3,4-trisphosphate -> 1D-myo-Inositol 3,4-bisphosphate + Phosphate in the cytoplasm. D-myo-Inositol 1,3,4-trisphosphate 1-phosphohydrolase (EC 3.1.3.57), encoded by KAJ9516683.1.